Vanee2010 - Genome-scale metabolic model of Cryptosporidium hominis (iNV213) (maureencarey/paradigm): Fatty Acid Degradation
Organism: an organism or community that the file does not name
4 reactions.
The model file names no subsystems; reactions are grouped by the subsystem or pathway that their identifiers have in BiGG, VMH, KEGG or MetaCyc, so a group may be only a fragment of its pathway.

- h + hx2coa + nadh <=> hxcoa + nad in the cytoplasm. Acyl-CoA dehydrogenase (hexanoyl-CoA) (EC 1.3.1.44), no gene assigned.
- nad + occoa <=> h + nadh + oc2coa in the cytoplasm. Acyl-CoA dehydrogenase (octanoyl-CoA) (EC 1.3.99.3), no gene assigned.
- atp + coa + ttdca <=> amp + ppi + tdcoa in the cytoplasm. Fatty acid  CoA ligase  tetradecanoate, no gene assigned.
- nad + tdcoa <=> h + nadh + td2coa in the cytoplasm. Acyl-CoA dehydrogenase (tetradecanoyl-CoA) (EC 1.3.99.3), no gene assigned.